iCBI665 (maranasgroup/iCTH669): Propanoate metabolism
Organism: an organism or community that the file does not name
5 reactions and 13 genes.
The model file names no subsystems; reactions are grouped by the subsystem or pathway that their identifiers have in BiGG, VMH, KEGG or MetaCyc, so a group may be only a fragment of its pathway.

1. Propionyladenylate:CoA propionyltransferase (PACPT), EC 6.2.1.1, 6.2.1.17
   CoA + Propionyladenylate ⇌ AMP + H plus + Propionyl CoA  (cytosol_0)
   Genes: CLO1313_RS08515_CDS_1 [CLO1313_RS08515]

2. Propionyl-CoA carboxylase (PPCOAC), EC 6.4.1.3
   ATP + CO2 + H2O + Propionyl CoA → ADP + 2 H plus + D methylmalonyl CoA + Phosphate  (cytosol_0)
   Genes: CLO1313_RS07700_CDS_1 [CLO1313_RS07700]

3. 2 HydroxybutyrateNAD oxidoreductase (2HBO), EC 1.1.1.27
   2 Hydroxybutyrate + NAD → 2 Oxobutyrate + H plus + NADH  (cytosol_0)
   Genes: CLO1313_RS05890_CDS_1 [CLO1313_RS05890] or CLO1313_RS09495_CDS_1 [CLO1313_RS09495]

4. 2-oxobutanoate:ferredoxin 2-oxidoreductase (CoA-propanoylating) (OBFOR), EC 1.2.7.1, 1.2.7.2
   2 Oxobutyrate + CoA + 2 Oxidizedferredoxin → CO2 + 2 Reducedferredoxin + H plus + Propionyl CoA  (cytosol_0)
   Genes: CLO1313_RS00125_CDS_1 [CLO1313_RS00125] or CLO1313_RS01945_CDS_1 [CLO1313_RS01945] or CLO1313_RS00130_CDS_1 [CLO1313_RS00130] or CLO1313_RS01950_CDS_1 [CLO1313_RS01950] or CLO1313_RS00120_CDS_1 [CLO1313_RS00120] or CLO1313_RS00115_CDS_1 [CLO1313_RS00115] or (CLO1313_RS01940_CDS_1 [CLO1313_RS01940] and CLO1313_RS01935_CDS_1 [CLO1313_RS01935])

5. propane-1,2-diol hydro-lyase (PPDHL), EC 4.2.1.28
   R 1 2 Propanediol → H2O + Propanal  (cytosol_0)
   Genes: Unknown [U]

Genes: CLO1313_RS08515_CDS_1, CLO1313_RS05890_CDS_1, CLO1313_RS09495_CDS_1, CLO1313_RS00125_CDS_1, CLO1313_RS01945_CDS_1, CLO1313_RS00130_CDS_1, CLO1313_RS01950_CDS_1, CLO1313_RS00120_CDS_1, CLO1313_RS00115_CDS_1, CLO1313_RS01940_CDS_1, CLO1313_RS01935_CDS_1, CLO1313_RS07700_CDS_1, Unknown